Peptide metabolism in Kingella oralis ATCC 51147
Subsystem of AGORA 1.03 Kingella oralis ATCC 51147, a genome-scale metabolic model of Kingella oralis ATCC 51147. It holds 18 reactions and 3 genes.

- L-alanyl-L-aspartate + Water <-> L-alanine + L-aspartate(1-) in the cytosol. Hydrolysis of L-alanyl-L-aspartate, encoded by g.2656.peg.1387 or g.2656.peg.1204 or g.2656.peg.2592.
- L-alanyl-L-glutamine + Water <-> L-alanine + L-glutamine in the cytosol. Hydrolysis of L-alanyl-L-glutamine, encoded by g.2656.peg.1387 or g.2656.peg.1204 or g.2656.peg.2592.
- L-alanyl-L-glutamate + Water <-> L-alanine + L-glutamate(1-) in the cytosol. Hydrolysis of L-alanyl-L-glutamate, encoded by g.2656.peg.1387 or g.2656.peg.1204 or g.2656.peg.2592.
- L-alanylglycine + Water <-> L-alanine + Glycine in the cytosol. Hydrolysis of L-alanylglycine, encoded by g.2656.peg.1387 or g.2656.peg.1204 or g.2656.peg.2592.
- L-alanyl-L-histidine + Water <-> L-alanine + L-histidine in the cytosol. Hydrolysis of L-alanyl-L-histidine, encoded by g.2656.peg.1387 or g.2656.peg.1204 or g.2656.peg.2592.
- L-alanyl-L-leucine + Water <-> L-alanine + L-leucine in the cytosol. Hydrolysis of L-alanyl-L-leucine, encoded by g.2656.peg.1387 or g.2656.peg.1204 or g.2656.peg.2592.
- L-alanyl-L-threonine + Water <-> L-alanine + L-threonine in the cytosol. Hydrolysis of L-alanyl-L-threonine, encoded by g.2656.peg.1387 or g.2656.peg.1204 or g.2656.peg.2592.
- Water + L-methionyl-L-alanine <-> L-alanine + L-methionine in the cytosol. Hydrolysis of L-methionyl-L-alanine, encoded by g.2656.peg.1387 or g.2656.peg.1204 or g.2656.peg.2592.
- Glycyl-L-methionine + Water <-> Glycine + L-methionine in the cytosol. Hydrolysis of Glycyl-L-methionine, encoded by g.2656.peg.1387 or g.2656.peg.1204 or g.2656.peg.2592.
- Glycyl-L-asparagine + Water <-> L-asparagine + Glycine in the cytosol. Hydrolysis of Glycyl-L-asparagine, encoded by g.2656.peg.1387 or g.2656.peg.1204 or g.2656.peg.2592.
- Glycyl-L-aspartate + Water <-> L-aspartate(1-) + Glycine in the cytosol. Hydrolysis of Glycyl-L-aspartate, encoded by g.2656.peg.1387 or g.2656.peg.1204 or g.2656.peg.2592.
- Glycyl-L-glutamine + Water <-> L-glutamine + Glycine in the cytosol. Hydrolysis of Glycyl-L-glutamine, encoded by g.2656.peg.1387 or g.2656.peg.1204 or g.2656.peg.2592.
- Glycyl-L-glutamate + Water <-> L-glutamate(1-) + Glycine in the cytosol. Hydrolysis of Glycyl-L-glutamate, encoded by g.2656.peg.1387 or g.2656.peg.1204 or g.2656.peg.2592.
- Glycylleucine + Water <-> Glycine + L-leucine in the cytosol. Hydrolysis of Glycylleucine (EC 3.4.11.2), encoded by g.2656.peg.1387 or g.2656.peg.1204 or g.2656.peg.2592.
- Glycylphenylalanine + Water <-> Glycine + L-phenylalanine in the cytosol. Hydrolysis of Glycylphenylalanine (EC 3.4.11.2, 3.4.13), encoded by g.2656.peg.1387 or g.2656.peg.1204 or g.2656.peg.2592.
- Glycylproline + Water <-> Glycine + L-proline in the cytosol. Hydrolysis of Prolylglycine (EC 3.4.13.18), encoded by g.2656.peg.1387 or g.2656.peg.1204 or g.2656.peg.2592.
- Glycyl-L-tyrosine + Water <-> Glycine + L-tyrosine in the cytosol. Hydrolysis of Glycyl-L-tyrosine, encoded by g.2656.peg.1387 or g.2656.peg.1204 or g.2656.peg.2592.
- Gly-Cys + Water -> L-cysteine + Glycine in the cytosol. Gly-Cys aminopeptidase, encoded by g.2656.peg.1387 or g.2656.peg.1204 or g.2656.peg.2592.